2026098.4 (emmamglass/bacterialvaginosis_interactions): Aminobenzoate degradation
Organism: Bifidobacteriaceae bacterium NR026
3 reactions and 3 genes.
The model file names no subsystems; reactions are grouped by the subsystem or pathway that their identifiers have in BiGG, VMH, KEGG or MetaCyc, so a group may be only a fragment of its pathway.
Gene identifiers with a prefix, such as vei:Veis_0353, appear to be sequence matches in KEGG and can belong to other species.

1. Acylamide aminohydrolase, EC 3.5.1.4
   Benzamide + H2O => Benzoate + NH3  (cytosol)
   Genes: vei:Veis_0353 or lagg:B0E33_10030

2. nitrosobenzene:NADP+ oxidoreductase, EC 1.7.1.-
   Nitrobenzol + NADPH + H+ <=> Nitrosobenzene + H2O + NADP  (cytosol)
   Genes: ag:AAK26512

3. hydroxylaminobenzene:NADP+ oxidoreductase, EC 1.7.1.-
   NADPH + H+ + Nitrosobenzene <=> N-Hydroxyarylamine + NADP  (cytosol)
   Genes: ag:AAK26512

Genes: vei:Veis_0353, lagg:B0E33_10030, ag:AAK26512